EMBL GEMs Corynebacterium matruchotii ATCC 14266: Transport
Organism: Corynebacterium matruchotii ATCC 14266
65 reactions and 50 genes.
The model file names no subsystems; reactions are grouped by the subsystem or pathway that their identifiers have in BiGG, VMH, KEGG or MetaCyc, so a group may be only a fragment of its pathway.

1. 5 Methylthio D ribose transport inout via proton symport (5MTRt2)
   5-Methylthio-D-ribose [extracellular space] + H+ [extracellular space] <-> 5-Methylthio-D-ribose [cytosol] + H+ [cytosol]

2. L arabinitol transport via passive diffusion (ABTt_1)
   L Arabinitol [extracellular space] <-> L Arabinitol [cytosol]

3. 4 aminobenzoate extracellular to cytosol (ABZtex)
   4-Aminobenzoate [extracellular space] <-> 4-Aminobenzoate [cytosol]

4. ACYSBMNt
   Acetyl-cystine-bimane [cytosol] <-> Acetyl-cystine-bimane [extracellular space]

5. Beta Alanine transport in via proton symport (BALAt2r)
   Beta-Alanine [extracellular space] + H+ [extracellular space] -> Beta-Alanine [cytosol] + H+ [cytosol]
   Genes: HMPREF0299_RS11590

6. BMNt
   Bimane [cytosol] <-> Bimane [extracellular space]

7. Calcium efflux  via ABC system (CA2abc1), EC 3.6.3, 3.6.3.8
   ATP [cytosol] + Calcium [cytosol] + H2O [cytosol] -> ADP [cytosol] + H+ [cytosol] + Phosphate [cytosol] + Calcium [extracellular space]
   Genes: HMPREF0299_RS07110

8. Cadmium transport out via ABC system (CD2abc1), EC 3.6.3.46
   ATP [cytosol] + Cadmium [cytosol] + H2O [cytosol] -> ADP [cytosol] + H+ [cytosol] + Phosphate [cytosol] + Cadmium [extracellular space]
   Genes: WP_040431971.1

9. Cadminum transport out via antiport (CD2t4)
   Cadmium [cytosol] + H+ [extracellular space] + Potassium [extracellular space] -> H+ [cytosol] + Potassium [cytosol] + Cadmium [extracellular space]
   Genes: WP_081455707.1

10. Choline transport via ABC system (CHLabc)
   ATP [cytosol] + H2O [cytosol] + Choline [extracellular space] -> ADP [cytosol] + Choline [cytosol] + H+ [cytosol] + Phosphate [cytosol]
   Genes: HMPREF0299_RS03655 and HMPREF0299_RS03670 and HMPREF0299_RS03665 and HMPREF0299_RS04850

11. Chloride transport via proton antiport (2:1) (periplasm) (CLt3r_2)
   H+ [cytosol] + 2 Chloride [extracellular space] <-> 2 Chloride [cytosol] + H+ [extracellular space]

12. Cobalt (Co+2) transport via diffusion (extracellular to cytoplasm) (COBALTt5)
   Co2+ [cytosol] <-> Co2+ [extracellular space]
   Genes: WP_040431831.1

13. Cytidine transport in via proton symport (CYTDt2)
   Cytidine [extracellular space] + H+ [extracellular space] -> Cytidine [cytosol] + H+ [cytosol]

14. Diacetyl transport out via proton antiport (DACTt3)
   H+ [extracellular space] + Diacetyl [cytosol] -> H+ [cytosol] + Diacetyl [extracellular space]

15. D-alanine transport via proton symport (DALAt2r)
   D-Alanine [extracellular space] + H+ [extracellular space] <-> D-Alanine [cytosol] + H+ [cytosol]
   Genes: HMPREF0299_RS03315 or HMPREF0299_RS07220

16. Dodecanoate transport via proton symport (DDCAt2pp)
   Dodecanoate (n-C12:0) [periplasm] + H+ [periplasm] -> Dodecanoate (n-C12:0) [cytosol] + H+ [cytosol]

17. Dipeptide transport via ABC system  cgly (DIPEPabc15)
   ATP [cytosol] + H2O [cytosol] + Cys-Gly [extracellular space] -> ADP [cytosol] + Cys-Gly [cytosol] + H+ [cytosol] + Phosphate [cytosol]
   Genes: HMPREF0299_RS01410 and WP_005521552.1 and HMPREF0299_RS01405 and HMPREF0299_RS11660

18. Iron (II) transport via ABC system (FE2abc)
   ATP [cytosol] + H2O [cytosol] + Fe2+ [extracellular space] -> ADP [cytosol] + Fe2+ [cytosol] + H+ [cytosol] + Phosphate [cytosol]
   Genes: HMPREF0299_RS03920 and HMPREF0299_RS07435

19. Iron (III) transport via ABC system (FE3abc), EC 3.6.3.30
   ATP [cytosol] + H2O [cytosol] + Fe3+ [extracellular space] -> ADP [cytosol] + Fe3+ [cytosol] + H+ [cytosol] + Phosphate [cytosol]
   Genes: HMPREF0299_RS03920 and HMPREF0299_RS07435

20. Folate transport via proton simport (FOLt)
   H+ [extracellular space] + Folate [extracellular space] <-> H+ [cytosol] + Folate [cytosol]

21. D-fructose transport via PEP:Pyr PTS (FRUpts)
   Phosphoenolpyruvate [cytosol] + D-Fructose [extracellular space] -> D-Fructose 1-phosphate [cytosol] + Pyruvate [cytosol]
   Genes: HMPREF0299_RS06530 or (HMPREF0299_RS06535 and HMPREF0299_RS06530 and ptsP)

22. Fumarate reversible transport via symport (FUMt2r)
   Fumarate [extracellular space] + H+ [extracellular space] <-> Fumarate [cytosol] + H+ [cytosol]
   Genes: HMPREF0299_RS02015

23. D-glucose transport via ABC system (GLCabc), EC 3.6.3.17
   ATP [cytosol] + H2O [cytosol] + D-Glucose [extracellular space] -> ADP [cytosol] + D-Glucose [cytosol] + H+ [cytosol] + Phosphate [cytosol]
   Genes: HMPREF0299_RS02455 and HMPREF0299_RS02445 and WP_081446597.1

24. D-glucose transport via PEP:Pyr PTS (GLCpts)
   Phosphoenolpyruvate [cytosol] + D-Glucose [extracellular space] -> D-Glucose 6-phosphate [cytosol] + Pyruvate [cytosol]
   Genes: HMPREF0299_RS06535 and HMPREF0299_RS02305 and ptsP

25. D-glucuronate transport via proton symport, reversible (GLCURt2r)
   D-Glucuronate [extracellular space] + H+ [extracellular space] <-> D-Glucuronate [cytosol] + H+ [cytosol]

26. L glutamate transport via proton symport  reversible (GLUt2r)
   L-Glutamate [extracellular space] + H+ [extracellular space] <-> L-Glutamate [cytosol] + H+ [cytosol]
   Genes: HMPREF0299_RS10255

27. Na+/glutamate symport (GLUt4)
   L-Glutamate [extracellular space] + Sodium [extracellular space] -> L-Glutamate [cytosol] + Sodium [cytosol]
   Genes: HMPREF0299_RS10255

28. Glycine betaine transport via ABC system (GLYBabc)
   ATP [cytosol] + H2O [cytosol] + Glycine betaine [extracellular space] -> ADP [cytosol] + Glycine betaine [cytosol] + H+ [cytosol] + Phosphate [cytosol]
   Genes: HMPREF0299_RS03655 and HMPREF0299_RS03670 and HMPREF0299_RS03665 and HMPREF0299_RS04850

29. Glycine betaine transport via proton symport, reversible (GLYBt2r)
   Glycine betaine [extracellular space] + H+ [extracellular space] <-> Glycine betaine [cytosol] + H+ [cytosol]
   Genes: HMPREF0299_RS12170

30. Hexadecanoate transport via proton symport (HDCAt2pp)
   H+ [periplasm] + Hexadecanoate (n-C16:0) [periplasm] -> H+ [cytosol] + Hexadecanoate (n-C16:0) [cytosol]

31. Mercury transport (HGt)
   Hg2+ [extracellular space] <-> Hg2+ [cytosol]
   Genes: HMPREF0299_RS09440

32. L isoleucine reversible transport via proton symport (ILEt2r)
   H+ [extracellular space] + L-Isoleucine [extracellular space] <-> H+ [cytosol] + L-Isoleucine [cytosol]
   Genes: brnQ

33. L leucine reversible transport via proton symport (LEUt2r)
   H+ [extracellular space] + L-Leucine [extracellular space] <-> H+ [cytosol] + L-Leucine [cytosol]
   Genes: brnQ

34. L malate reversible transport via proton symport (MALt2r)
   H+ [extracellular space] + L-Malate [extracellular space] <-> H+ [cytosol] + L-Malate [cytosol]
   Genes: HMPREF0299_RS02015

35. Maltose transport via ABC system (MALTabc), EC 3.6.3.19
   ATP [cytosol] + H2O [cytosol] + Maltose [extracellular space] -> ADP [cytosol] + H+ [cytosol] + Maltose [cytosol] + Phosphate [cytosol]
   Genes: HMPREF0299_RS02455 and HMPREF0299_RS02445 and WP_081446597.1

36. MALTHPabc
   ATP [cytosol] + H2O [cytosol] + Maltoheptaose [extracellular space] -> ADP [cytosol] + H+ [cytosol] + Maltoheptaose [cytosol] + Phosphate [cytosol]
   Genes: HMPREF0299_RS02455 and HMPREF0299_RS02445 and WP_081446597.1

37. L-methionine transport via ABC system (METabc)
   ATP [cytosol] + H2O [cytosol] + L-Methionine [extracellular space] -> ADP [cytosol] + H+ [cytosol] + L-Methionine [cytosol] + Phosphate [cytosol]
   Genes: HMPREF0299_RS10200 and HMPREF0299_RS02065 and HMPREF0299_RS02060

38. Magnesium transport in/out via permease (no H+) (MGt5)
   Magnesium [extracellular space] -> Magnesium [cytosol]
   Genes: WP_040431831.1 or HMPREF0299_RS11495

39. Manganese transport via ABC system (MNabc), EC 3.6.3.35
   ATP [cytosol] + H2O [cytosol] + Mn2+ [extracellular space] -> ADP [cytosol] + H+ [cytosol] + Mn2+ [cytosol] + Phosphate [cytosol]
   Genes: HMPREF0299_RS00315 and HMPREF0299_RS00325 and HMPREF0299_RS00330 and HMPREF0299_RS00320

40. Sodium proton antiporter (H:NA is 2) (NAt3_2)
   Sodium [cytosol] + 2 H+ [extracellular space] -> 2 H+ [cytosol] + Sodium [extracellular space]
   Genes: HMPREF0299_RS07845 or HMPREF0299_RS05240

41. O-antigen unit (O5) translocase (OAO5t3pp)
   H+ [periplasm] + Undecaprenyl diphosphate galactose-rhamnose-mannose-abequose-acetyl [cytosol] -> H+ [cytosol] + Undecaprenyl diphosphate galactose-rhamnose-mannose-abequose-acetyl [periplasm]

42. O-antigen unit (O5) translocase (OAO5t3ex)
   Undecaprenyl diphosphate galactose-rhamnose-mannose-abequose-acetyl [periplasm] -> Undecaprenyl diphosphate galactose-rhamnose-mannose-abequose-acetyl [extracellular space]

43. PACt2r
   H+ [extracellular space] + Phenylacetic acid [extracellular space] <-> H+ [cytosol] + Phenylacetic acid [cytosol]

44. L-proline transport via ABC system (PROabc)
   ATP [cytosol] + H2O [cytosol] + L-Proline [extracellular space] -> ADP [cytosol] + H+ [cytosol] + Phosphate [cytosol] + L-Proline [cytosol]
   Genes: HMPREF0299_RS03655 and HMPREF0299_RS03670 and HMPREF0299_RS03665 and HMPREF0299_RS04850

45. Raffinose transport in via proton symport (RAFFINt2)
   H+ [extracellular space] + Raffinose [extracellular space] -> H+ [cytosol] + Raffinose [cytosol]

46. Riboflavin transport in via proton symport (RIBFLVt2)
   H+ [extracellular space] + Riboflavin [extracellular space] -> H+ [cytosol] + Riboflavin [cytosol]

47. Nicotinamide riboside transport into periplasm (RNAMtex)
   N Ribosylnicotinamide C11H15N2O5 [extracellular space] -> N Ribosylnicotinamide C11H15N2O5 [periplasm]

48. Nicotinamide riboside transport (RNAMtpp)
   N Ribosylnicotinamide C11H15N2O5 [periplasm] -> N Ribosylnicotinamide C11H15N2O5 [cytosol]
   Genes: pnuC

49. SKMt2
   H+ [extracellular space] + Shikimate [extracellular space] <-> H+ [cytosol] + Shikimate [cytosol]
   Genes: HMPREF0299_RS05390

50. Sulfur diffusion (St)
   Sulfur [extracellular space] <-> Sulfur [cytosol]
   Genes: none (spontaneous)

51. Sucrose transport via PEP:Pyr PTS (SUCpts)
   Phosphoenolpyruvate [cytosol] + Sucrose [extracellular space] -> Pyruvate [cytosol] + Sucrose 6-phosphate [cytosol]
   Genes: HMPREF0299_RS01655

52. Tartrate/succinate antiporter (TARTRt7)
   Succinate [cytosol] + L-tartrate [extracellular space] <-> L-tartrate [cytosol] + Succinate [extracellular space]

53. L threonine reversible transport via proton symport (THRt2r)
   H+ [extracellular space] + L-Threonine [extracellular space] <-> H+ [cytosol] + L-Threonine [cytosol]
   Genes: thrE

54. Trehalose  transport via ABC system (TREabc)
   ATP [cytosol] + H2O [cytosol] + Trehalose [extracellular space] -> ADP [cytosol] + H+ [cytosol] + Phosphate [cytosol] + Trehalose [cytosol]
   Genes: HMPREF0299_RS02455 and HMPREF0299_RS02445 and WP_081446597.1

55. Trehalose transport via PEP:Pyr PTS (TREpts), EC 2.7.1.69
   Phosphoenolpyruvate [cytosol] + Trehalose [extracellular space] -> Pyruvate [cytosol] + Alpha,alpha'-Trehalose 6-phosphate [cytosol]
   Genes: HMPREF0299_RS06535 and HMPREF0299_RS01655 and ptsP

56. Tetradecanoate transport via proton symport (TTDCAt2pp)
   H+ [periplasm] + Tetradecanoate (n-C14:0) [periplasm] -> H+ [cytosol] + Tetradecanoate (n-C14:0) [cytosol]

57. Uracil transport in via proton symport (URAt2)
   H+ [extracellular space] + Uracil [extracellular space] -> H+ [cytosol] + Uracil [cytosol]
   Genes: HMPREF0299_RS06570

58. L valine reversible transport via proton symport (VALt2r)
   H+ [extracellular space] + L-Valine [extracellular space] <-> H+ [cytosol] + L-Valine [cytosol]
   Genes: brnQ

59. Citrate transport in via Zn complex (CITt15)
   Citrate [extracellular space] + H+ [extracellular space] + Zinc [extracellular space] -> Citrate [cytosol] + H+ [cytosol] + Zinc [cytosol]

60. Zinc transport out via antiport (ZN2t4)
   Zinc [cytosol] + H+ [extracellular space] + Potassium [extracellular space] -> H+ [cytosol] + Potassium [cytosol] + Zinc [extracellular space]
   Genes: WP_081455707.1

61. Zinc transport via ABC system (ZNabc), EC 3.6.3.5
   ATP [cytosol] + H2O [cytosol] + Zinc [extracellular space] -> ADP [cytosol] + H+ [cytosol] + Phosphate [cytosol] + Zinc [cytosol]

62. Copper transport via ABC system (Cuabc), EC 3.6.3.4
   ATP [cytosol] + H2O [cytosol] + Cu2+ [extracellular space] -> ADP [cytosol] + Cu2+ [cytosol] + H+ [cytosol] + Phosphate [cytosol]
   Genes: HMPREF0299_RS09445

63. Copper export via ATPase (Cut1), EC 3.6.3.4
   ATP [cytosol] + Cu2+ [cytosol] + H2O [cytosol] -> ADP [cytosol] + H+ [cytosol] + Phosphate [cytosol] + Cu2+ [extracellular space]
   Genes: HMPREF0299_RS09445

64. D-ribose transport via ABC system (RIBabc), EC 3.6.3.17
   ATP [cytosol] + H2O [cytosol] + D-Ribose [extracellular space] -> ADP [cytosol] + H+ [cytosol] + Phosphate [cytosol] + D-Ribose [cytosol]
   Genes: (HMPREF0299_RS02455 and HMPREF0299_RS02445 and WP_081446597.1) or (rbsD and HMPREF0299_RS02350 and HMPREF0299_RS02360 and WP_040431513.1) or (rbsD and HMPREF0299_RS02355 and HMPREF0299_RS02360 and WP_040431513.1)

65. D ribose transport out via ABC system (RIBabc1)
   ATP [cytosol] + H2O [cytosol] + D-Ribose [cytosol] -> ADP [cytosol] + H+ [cytosol] + Phosphate [cytosol] + D-Ribose [extracellular space]
   Genes: rbsD and HMPREF0299_RS02350 and HMPREF0299_RS02360 and WP_040431513.1